AGORA2 Enterococcus faecalis D32: Glycolysis/gluconeogenesis
Organism: Enterococcus faecalis D32
35 reactions and 68 genes.

reaction | equation | compartment | EC | gene rule | PMID
6-phospho-beta-glucosidase | Water + Salicin 6-phosphate -> 2-(Hydroxymethyl)phenol + D-Glucose 6-phosphate | cytosol | 3.2.1.86 | WP_010711332.1 or EFD32_RS01300 or EFD32_RS01205 or WP_002393101.1 or WP_002355206.1 or WP_002364647.1 or EFD32_RS11190 or WP_002379945.1 or WP_002357694.1 or WP_002356572.1 or EFD32_RS05520 or EFD32_RS07045 or WP_014862095.1 or EFD32_RS00065 or EFD32_RS01210 or EFD32_RS06435 | -
alpha-D-Glucose 6-phosphate ketol-isomerase | D-Glucose 6-phosphate <-> beta-D-glucose 6-phosphate | cytosol | 5.3.1.9 | EFD32_RS06460 or WP_002365621.1 | -
beta-D-Glucose 6-phosphate ketol-isomerase | beta-D-glucose 6-phosphate <-> D-Fructose 6-phosphate | cytosol | 5.3.1.9 | EFD32_RS06460 or WP_002365621.1 | -
Phosphofructokinase | ATP + D-Fructose 6-phosphate -> ADP + D-Fructose 1,6-bisphosphate + proton | cytosol | 2.7.1.11 | 1206105.3.866_22.peg | -
Fructose-Bisphosphate Aldolase | D-Fructose 1,6-bisphosphate <-> Dihydroxyacetone phosphate + Glyceraldehyde 3-phosphate | cytosol | 4.1.2.13 | 1206105.3.989_5.peg | -
Triose-Phosphate Isomerase | Dihydroxyacetone phosphate <-> Glyceraldehyde 3-phosphate | cytosol | 5.3.1.1 | 1206105.3.1628_45.peg | -
Glyceraldehyde-3-Phosphate Dehydrogenase | Glyceraldehyde 3-phosphate + Nicotinamide adenine dinucleotide + hydrogenphosphate <-> 3-Phospho-D-glyceroyl phosphate + proton + Nicotinamide adenine dinucleotide - reduced | cytosol | 1.2.1.12, 1.2.1.59 | 1206105.3.1285_11.peg | -
Diphosphoglyceromutase | 3-Phospho-D-glyceroyl phosphate <-> 2,3-bisphosphonato-D-glycerate(5-) + proton | cytosol | 5.4.2.4 | EFD32_RS10580 | -
Phosphoglycerate Kinase | 3-Phospho-D-glycerate + ATP <-> 3-Phospho-D-glyceroyl phosphate + ADP | cytosol | 2.7.2.3 | 1206105.3.1629_30.peg | -
Fructose-Bisphosphatase | D-Fructose 1,6-bisphosphate + Water -> D-Fructose 6-phosphate + hydrogenphosphate | cytosol | 3.1.3.11 | 1206105.3.1259_9.peg | -
Glucose-6-Phosphate Isomerase | D-Glucose 6-phosphate <-> D-Fructose 6-phosphate | cytosol | 5.3.1.9 | 1206105.3.1243_27.peg | -
phosphoglucomutase | beta D-Glucose 1-phosphate <-> beta-D-glucose 6-phosphate | cytosol | 5.4.2.2 | (EFD32_RS14125 or WP_002355844.1 or EFD32_RS04030 or WP_002365391.1) or (EFD32_RS04030 or WP_002355844.1 or EFD32_RS14125 or WP_002365391.1) | -
Phosphoglucomutase | D-Glucose 1-phosphate <-> D-Glucose 6-phosphate | cytosol | 5.4.2.2, 5.4.2.5, 5.4.2.8 | (WP_002370434.1 or WP_010711998.1) or (WP_002365391.1 or WP_002355844.1 or EFD32_RS14125 or EFD32_RS04030) | -
Salicin 6 phosphate glucohydrolase | Water + Salicin 6-phosphate -> 2-(Hydroxymethyl)phenol + beta-D-glucose 6-phosphate | cytosol | 3.2.1.86 | (WP_014862095.1 or EFD32_RS05520 or EFD32_RS07045 or EFD32_RS06435 or EFD32_RS01210 or EFD32_RS00065 or WP_002357694.1 or WP_002356572.1 or EFD32_RS11190 or WP_002364647.1 or WP_002393101.1 or WP_002355206.1 or WP_002379945.1 or EFD32_RS01300 or WP_010711332.1 or EFD32_RS01205) or (WP_010711332.1 or EFD32_RS01300 or EFD32_RS01205 or WP_002355206.1 or WP_002393101.1 or EFD32_RS11190 or WP_002364647.1 or WP_002379945.1 or WP_002357694.1 or WP_002356572.1 or WP_014862095.1 or EFD32_RS07045 or EFD32_RS05520 or EFD32_RS01210 or EFD32_RS06435 or EFD32_RS00065) | -
Arbutin 6-phosphate glucohydrolase | Arbutin 6-phosphate + Water -> D-Glucose 6-phosphate + Hydroquinone | cytosol | 3.2.1.86 | WP_002356572.1 or WP_002357694.1 or EFD32_RS00065 or EFD32_RS01210 or EFD32_RS06435 or EFD32_RS05520 or EFD32_RS07045 or WP_014862095.1 or EFD32_RS01205 or EFD32_RS01300 or WP_010711332.1 or WP_002379945.1 or WP_002364647.1 or EFD32_RS11190 or WP_002355206.1 or WP_002393101.1 | -
Arbutin 6-phosphate glucohydrolase | Arbutin 6-phosphate + Water -> beta-D-glucose 6-phosphate + Hydroquinone | cytosol | 3.2.1.86 | (EFD32_RS05520 or EFD32_RS07045 or WP_014862095.1 or EFD32_RS00065 or EFD32_RS06435 or EFD32_RS01210 or WP_002357694.1 or WP_002356572.1 or WP_002364647.1 or EFD32_RS11190 or WP_002355206.1 or WP_002393101.1 or WP_002379945.1 or EFD32_RS01300 or WP_010711332.1 or EFD32_RS01205) or (WP_014862095.1 or EFD32_RS05520 or EFD32_RS07045 or EFD32_RS06435 or EFD32_RS01210 or EFD32_RS00065 or WP_002357694.1 or WP_002356572.1 or WP_002393101.1 or WP_002355206.1 or EFD32_RS11190 or WP_002364647.1 or WP_002379945.1 or WP_010711332.1 or EFD32_RS01300 or EFD32_RS01205) | -
alpha-D-Hexose 1-phosphate 1,6-phosphomutase | alpha-D-Hexose 1-phosphate <-> alpha-D-Hexose 6-phosphate | cytosol | - | WP_002365391.1 or WP_002355844.1 or EFD32_RS04030 or EFD32_RS14125 | -
alcohol dehydrogenase (ethanol) | Ethanol + Nicotinamide adenine dinucleotide <-> Acetaldehyde + proton + Nicotinamide adenine dinucleotide - reduced | cytosol | 1.1.1.1, 1.1.1.71 | (EFD32_RS03755 or WP_002357501.1 or WP_002365378.1 or EFD32_RS07180) or (EFD32_RS07180 or EFD32_RS03755 or WP_002357501.1 or WP_002365378.1) | -
Aldehyde Dehydrogenase (Acetaldehyde, NAD) | Acetaldehyde + Water + Nicotinamide adenine dinucleotide -> Acetate + 2 proton + Nicotinamide adenine dinucleotide - reduced | cytosol | 1.2.1.3, 1.2.1.5 | WP_002379908.1 | -
Acetyl Coenzyme A Synthetase | Acetate + ATP + Coenzyme A -> Acetyl-CoA + AMP + Diphosphate | cytosol | 6.2.1.1 | - | -
pyruvate dehydrogenase (dihydrolipoamide) reversible | S-Acetyldihydrolipoamide + Coenzyme A <-> Acetyl-CoA + dihydrolipoamide | cytosol | 2.3.1.12 | EFD32_RS06150 | -
pyruvate dehydrogenase (dihydrolipoamide dehydrogenase) | dihydrolipoamide + Nicotinamide adenine dinucleotide -> proton + lipoamide + Nicotinamide adenine dinucleotide - reduced | cytosol | 1.8.1.4 | EFD32_RS07300 or EFD32_RS06155 | -
6-phospho-beta-glucosidase | 6-Phospho-beta-D-glucosyl-(1,4)-D-glucose + Water -> D-Glucose 6-phosphate + D-glucose | cytosol | 3.2.1.86 | (EFD32_RS01210 or EFD32_RS06435 or EFD32_RS00065 or WP_014862095.1 or EFD32_RS05520 or EFD32_RS07045 or WP_002356572.1 or WP_002357694.1 or WP_002379945.1 or EFD32_RS11190 or WP_002364647.1 or WP_002355206.1 or WP_002393101.1 or EFD32_RS01205 or EFD32_RS01300 or WP_010711332.1) or (WP_002356572.1 or WP_002357694.1 or EFD32_RS01210 or EFD32_RS06435 or EFD32_RS00065 or WP_014862095.1 or EFD32_RS07045 or EFD32_RS05520 or EFD32_RS01205 or WP_010711332.1 or EFD32_RS01300 or WP_002379945.1 or WP_002393101.1 or WP_002355206.1 or EFD32_RS11190 or WP_002364647.1) | -
aldose 1-epimerase (glucose), reversible | beta D-glucose <-> D-glucose | cytosol | 5.1.3.3 | EFD32_RS04685 or WP_002391795.1 or EFD32_RS04025 | -
Hexokinase (D-Glucose:ATP) | ATP + D-glucose -> ADP + D-Glucose 6-phosphate + proton | cytosol | 2.7.1.1, 2.7.1.2 | WP_002356333.1 or EFD32_RS12380 | -
Enolase | D-Glycerate 2-phosphate <-> Water + Phosphoenolpyruvate | cytosol | 4.2.1.11 | 1206105.3.1627_3.peg | -
Pyruvate Kinase | ADP + proton + Phosphoenolpyruvate -> ATP + Pyruvate | cytosol | 2.7.1.40 | 1206105.3.867_36.peg | -
L-Lactate Dehydrogenase | L-lactate + Nicotinamide adenine dinucleotide <-> proton + Nicotinamide adenine dinucleotide - reduced + Pyruvate | cytosol | 1.1.1.27 | (EFD32_RS00990 or WP_002356251.1 or WP_002358635.1 or EFD32_RS02480) or (WP_002356251.1 or EFD32_RS00990 or EFD32_RS02480 or WP_002358635.1) | -
Pyruvate,phosphate dikinase. | ATP + hydrogenphosphate + Pyruvate -> AMP + proton + Phosphoenolpyruvate + Diphosphate | cytosol | 2.7.9.1 | EFD32_RS04395 or WP_002364650.1 | -
fructose-1-phosphate kinase | ATP + D-Fructose 1-phosphate -> ADP + D-Fructose 1,6-bisphosphate + proton | cytosol | 2.7.1.56 | ((EFD32_RS02875 or WP_002363177.1 or EFD32_RS02760 or WP_002361246.1) and (EFD32_RS02760 or EFD32_RS08010 or WP_002363040.1 or EFD32_RS02310 or WP_002402186.1)) or (EFD32_RS04690 or WP_002386588.1) | -
ATPD-glucose 6-phosphotransferase | ATP + beta D-glucose -> ADP + beta-D-glucose 6-phosphate + proton | cytosol | 2.7.1.1 | EFD32_RS12380 or WP_002356333.1 | -
3-Phospho-D-erythronate hydro-lyase | 3-Phospho-D-erythronate <-> Water + Phosphoenol-4-deoxy-3-tetrulosonate | cytosol | - | EFD32_RS02080 or WP_002355325.1 | -
Phosphofructokinase | ATP + D-Tagatose 6-phosphate -> ADP + proton + D-Tagatose 1,6-biphosphate | cytosol | 2.7.1.11 | ((WP_002361246.1 or EFD32_RS02760 or EFD32_RS02875 or WP_002363177.1) and (EFD32_RS02760 or WP_002363040.1 or EFD32_RS08010 or WP_002402186.1 or EFD32_RS02310)) or EFD32_RS04495 or EFD32_RS02980 or (EFD32_RS04690 or WP_002386588.1) | -
Phosphoglycerate Mutase | D-Glycerate 2-phosphate <-> 3-Phospho-D-glycerate | cytosol | 5.4.2.1, 5.4.2.11, 5.4.2.12 | 1206105.3.142_33.peg | -
D-Glyceraldehyde:NAD+ Oxidoreductase Ec:1.2.1.3 | D-Glyceraldehyde + Water + Nicotinamide adenine dinucleotide <-> D-glycerate + 2 proton + Nicotinamide adenine dinucleotide - reduced | cytosol | 1.2.1.3 | WP_002379908.1 | -

Genes: WP_010711332.1, EFD32_RS01300, EFD32_RS01205, WP_002393101.1, WP_002355206.1, WP_002364647.1, EFD32_RS11190, WP_002379945.1, WP_002357694.1, WP_002356572.1, EFD32_RS05520, EFD32_RS07045, WP_014862095.1, EFD32_RS00065, EFD32_RS01210, EFD32_RS06435, WP_002365391.1, WP_002355844.1, EFD32_RS04030, EFD32_RS14125, EFD32_RS03755, WP_002357501.1, WP_002365378.1, EFD32_RS07180, WP_002379908.1, EFD32_RS10580, 1206105.3.1627_3.peg, 1206105.3.989_5.peg, 1206105.3.1259_9.peg, EFD32_RS02875, WP_002363177.1, EFD32_RS02760, WP_002361246.1, EFD32_RS08010, WP_002363040.1, EFD32_RS02310, WP_002402186.1, EFD32_RS04690, WP_002386588.1, EFD32_RS06460, WP_002365621.1, EFD32_RS04685, WP_002391795.1, EFD32_RS04025, 1206105.3.1285_11.peg, WP_002356333.1, EFD32_RS12380, EFD32_RS00990, WP_002356251.1, WP_002358635.1, EFD32_RS02480, EFD32_RS06150, EFD32_RS07300, EFD32_RS06155, EFD32_RS02080, WP_002355325.1, 1206105.3.866_22.peg, EFD32_RS04495, EFD32_RS02980, 1206105.3.1243_27.peg, 1206105.3.1629_30.peg, 1206105.3.142_33.peg, WP_002370434.1, WP_010711998.1, EFD32_RS04395, WP_002364650.1, 1206105.3.867_36.peg, 1206105.3.1628_45.peg